One subsystem of new_model_v2 (LewisLabUCSD/celegans_reconciliation), a genome-scale metabolic model of an organism or community that the file does not name: 27 reactions and 45 genes.

reaction | equation | compartment | EC | gene rule | PMID
alpha-D-Glucose 1-phosphate 1,6-phosphomutase | D-Glucose 1-phosphate ⇌ alpha-D-Glucose 6-phosphate | cytosol | - | R05F9.6 or Y43F4B.5 | -
alpha-D-Glucose 6-phosphate ketol-isomerase (producing beta-D-Fructose 6-phosphate) | alpha-D-Glucose 6-phosphate ⇌ D-Fructose 6-phosphate | cytosol | - | Y87G2A.8 | -
beta-D-Glucose 6-phosphate ketol-isomerase | beta-D-glucose 6-phosphate ⇌ D-Fructose 6-phosphate | cytosol | - | Y87G2A.8 | -
ATP:D-fructose-6-phosphate 1-phosphotransferase | D-Fructose 6-phosphate + ATP → ADP + H+ + D-Fructose 1,6-bisphosphate | cytosol | - | C50F4.2 or Y71H10A.1 | -
beta-D-fructose-1,6-bisphosphate D-glyceraldehyde-3-phosphate-lyase (glycerone-phosphate-forming) | D-Fructose 1,6-bisphosphate ⇌ Dihydroxyacetone phosphate + Glyceraldehyde 3-phosphate | cytosol | - | F01F1.12 or T05D4.1 | -
D-glyceraldehyde-3-phosphate aldose-ketose-isomerase | Glyceraldehyde 3-phosphate ⇌ Dihydroxyacetone phosphate | cytosol | - | Y17G7B.7 | -
D-glyceraldehyde-3-phosphate:NAD+ oxidoreductase (phosphorylating) | Glyceraldehyde 3-phosphate + Phosphate + NAD+ ⇌ H+ + 3-Phospho-D-glyceroyl phosphate + NADH | cytosol | - | F33H1.2 or K10B3.7 or K10B3.8 or T09F3.3 | -
ATP:3-phospho-D-glycerate 1-phosphotransferase | ATP + 3-Phospho-D-glycerate ⇌ ADP + 3-Phospho-D-glyceroyl phosphate | cytosol | - | T03F1.3 | -
beta-D-Fructose 1,6-bisphosphate 1-phosphohydrolase | D-Fructose 1,6-bisphosphate + H2O → D-Fructose 6-phosphate + Phosphate | cytosol | - | K07A3.1 | -
alpha-D-Glucose 6-phosphate ketol-isomerase (producing beta-D-Glucose 6-phosphate) | alpha-D-Glucose 6-phosphate ⇌ beta-D-glucose 6-phosphate | cytosol | - | Y87G2A.8 | -
ATP:alpha-D-glucose 6-phosphotransferase | ATP + alpha-D-Glucose → alpha-D-Glucose 6-phosphate + ADP + H+ | cytosol | - | F14B4.2 or H25P06.1 or Y77E11A.1 | -
ADP:alpha-D-glucose 6-phosphotransferase | ADP + alpha-D-Glucose → alpha-D-Glucose 6-phosphate + H+ + AMP | cytosol | - | C50D2.7 | -
D-Glucose 1-epimerase | alpha-D-Glucose ⇌ D-Glucose | cytosol | - | C01B4.6 or Y19D10A.16 | -
ATP:beta-D-glucose 6-phosphotransferase | ATP + D-Glucose → beta-D-glucose 6-phosphate + ADP + H+ | cytosol | - | F14B4.2 or H25P06.1 or Y77E11A.1 | -
ADP:beta-D-glucose 6-phosphotransferase | D-Glucose + ADP → beta-D-glucose 6-phosphate + H+ + AMP | cytosol | - | C50D2.7 | -
2-Phospho-D-glycerate 2,3-phosphomutase | D-Glycerate 2-phosphate ⇌ 3-Phospho-D-glycerate | cytosol | - | F57B10.3 | -
2-phospho-D-glycerate hydro-lyase (phosphoenolpyruvate-forming) | D-Glycerate 2-phosphate ⇌ H2O + Phosphoenolpyruvate | cytosol | - | T21B10.2 | -
GTP:oxaloacetate carboxy-lyase (adding GTP, phosphoenolpyruvate-forming) | GTP + Oxaloacetate ⇌ Phosphoenolpyruvate + GDP + CO2 | cytosol | - | W05G11.6 or R11A5.4 or H04M03.1 | -
ATP:pyruvate 2-O-phosphotransferase | ADP + H+ + Phosphoenolpyruvate → ATP + Pyruvate | cytosol | - | F25H5.3 or ZK593.1 | -
(S)-Lactate:NAD+ oxidoreductase | NAD+ + L-Lactate ⇌ H+ + NADH + Pyruvate | cytosol | - | F13D12.2 | -
pyruvate:NAD+ 2-oxidoreductase (CoA-acetylating) | Pyruvate + CoA + NAD+ → Acetyl-CoA + CO2 + NADH | mitochondrion | - | (T05H10.6 and C04C3.3) and (C30H6.7 or F23B12.5) and LLC1.3 | -
Acetaldehyde:NAD+ oxidoreductase | NAD+ + Acetaldehyde + H2O → NADH + Acetate + 2 H+ | mitochondrion | - | (F54D8.3 or K04F1.15 or T05H4.13) or F01F1.6 | -
ethanol:NAD+ oxidoreductase | NAD+ + Ethanol ⇌ H+ + NADH + Acetaldehyde | cytosol | - | (H24K24.3 or Y50D4C.2) or (D2063.1 or K12G11.3 or K12G11.4) | -
Acetaldehyde:NADP+ oxidoreductase | H2O + Acetaldehyde + NADP+ → 2 H+ + Acetate + NADPH | cytosol | - | T08B1.3 | -
Acetate:CoA ligase (AMP-forming) | ATP + Acetate + CoA → AMP + Diphosphate + Acetyl-CoA | cytosol | - | C36A4.9 | -
Acetaldehyde:NAD+ oxidoreductase | H2O + NAD+ + Acetaldehyde → 2 H+ + NADH + Acetate | cytosol | - | (K04F1.15 or T05H4.13) or F54D8.32 | -
Acetaldehyde:NADP+ oxidoreductase | Acetaldehyde + H2O + NADP+ → Acetate + 2 H+ + NADPH | mitochondrion | - | T08B1.3 | -

Subsystem: Glycolysis / Gluconeogenesis